D-Glutamine and D-glutamate metabolism in Leptospira interrogans serovar Linhai str. 56609
Subsystem of 1395589.3 (emmamglass/PATHGENN), a genome-scale metabolic model of Leptospira interrogans serovar Linhai str. 56609. It holds 4 reactions and 6 genes.
The model file names no subsystems; reactions are grouped by the subsystem or pathway that their identifiers have in BiGG, VMH, KEGG or MetaCyc, so a group may be only a fragment of its pathway.
Gene identifiers with a prefix, such as hht:F506_08165, appear to be sequence matches in KEGG and can belong to other species.

- D-Glutamine + H2O → D-Glutamate + NH3 in the cytosol. D-Glutamine amidohydrolase (EC 3.5.1.2, 3.5.1.35, 3.5.1.38), encoded by hht:F506_08165 or fmi:F0R74_09270.
- L-Glutamate ⇌ D-Glutamate in the cytosol. Glutamate Racemase (EC 5.1.1.3), encoded by lis:LIL_12593.
- UDP-N-acetylmuramoyl-L-alanine + ATP + D-Glutamate → UDP-N-acetylmuramoyl-L-alanyl-D-glutamate + ADP + Phosphate + H+ in the cytosol. UDP-N-acetylmuramoyl-L-alanine:D-glutamate ligase(ADP-forming) (EC 6.3.2.9), encoded by lis:LIL_12877.
- ATP + L-Alanine + UDP-MurNAc → UDP-N-acetylmuramoyl-L-alanine + ADP + Phosphate + H+ in the cytosol. UDP-N-acetylmuramate:L-alanine ligase (ADP-forming) (EC 6.3.2.8), encoded by pel:SAR11G3_00761 or lis:LIL_11986.